pyruvate fermentation to isobutanol (engineered) in Serinicoccus marinus
Subsystem of Serinicoccus-marinus (paromita98/RECONSTRUCTION-OF-GENOME-SCALE-METABOLIC-MODEL), a genome-scale metabolic model of Serinicoccus marinus. It holds 36 reactions and 6 genes.

1. Ethanol:NAD+ oxidoreductase (rxn00543_c0), EC 1.1.1.1
   NAD + Ethanol <-> H+ + NADH + Acetaldehyde  (cytosol)

2. Glycerol:NAD+ oxidoreductase (rxn00763_c0), EC 1.1.1.21, 1.1.1.139
   NAD + Glycerol <-> H+ + NADH + D-Glyceraldehyde  (cytosol)
   Genes: NZ_CP043808_1_1669640_1670455 or NZ_CP043808_1_2818949_2818134

3. Retinol:NAD+ oxidoreductase (rxn01530_c0), EC 1.1.1.1
   NAD + Retinol <-> H+ + NADH + Retinal  (cytosol)

4. Propane-1,3-diol:NAD+ 1-oxidoreductase (rxn01710_c0), EC 1.1.1.1
   H+ + NADH + Propanal <-> NAD + Optal  (cytosol)

5. Phenylethylalcohol:NAD+ oxidoreductase (rxn01902_c0), EC 1.1.1.1
   NAD + 2-phenylethanol <-> H+ + NADH + alpha-Tolualdehyde  (cytosol)

6. 4-Hydroxyphenylethanol:NAD+ oxidoreductase (rxn02996_c0), EC 1.1.1.1
   NAD + Tyrosol <-> H+ + NADH + 4-Hydroxyphenylacetaldehyde  (cytosol)

7. rxn03282 (rxn03282_c0), EC 1.1.1.1
   NAD + 5beta-Cholestane-3alpha,7alpha,26-triol <-> H+ + NADH + 3alpha,7alpha-Dihydroxy-5beta-cholestan-26-al  (cytosol)

8. 3,4-Dihydroxyphenylethyleneglycol:NAD+ oxidoreductase (rxn03333_c0), EC 1.1.1.1
   NAD + 3,4-Dihydroxyphenylethyleneglycol <-> H+ + NADH + 3,4-Dihydroxymandelaldehyde  (cytosol)

9. 3-Methylbutanol:NAD(P) oxidoreductase (rxn03955_c0), EC 1.1.1.1
   NAD + Isoamyl alcohol <-> H+ + NADH + 3-Methylbutanal  (cytosol)

10. 1-hydroxymethylnaphthalene:NAD+ oxidoreductase (rxn04726_c0), EC 1.1.1.1
   NAD + 1-Naphthalenemethanol <-> H+ + NADH + 1-Naphthaldehyde  (cytosol)

11. (2-naphthyl)methanol:NAD+ oxidoreductase (rxn04736_c0), EC 1.1.1.1
   NAD + (2-Naphthyl)methanol <-> H+ + NADH + 2-Naphthaldehyde  (cytosol)

12. Trichloroethanol:NAD+ oxidoreductase (rxn04908_c0), EC 1.1.1.1
   H+ + NADH + Chloral hydrate -> H2O + NAD + Trichloroethanol  (cytosol)

13. alcophosphamide:NAD+ oxidoreductase (rxn11809_c0), EC 1.1.1.1
   H+ + NADH + Aldophosphamide <-> NAD + Alcophosphamide  (cytosol)

14. 2-phenyl-1,3-propanediol monocarbamate:NAD+ oxidoreductase (rxn11834_c0), EC 1.1.1.1
   NAD + 2-Phenyl-1,3-propanediol monocarbamate <-> H+ + NADH + 3-Carbamoyl-2-phenylpropionaldehyde  (cytosol)

15. 4-hydroxy-5-phenyltetrahydro-1,3-oxazin-2-one:NAD+ oxidoreductase (rxn11838_c0), EC 1.1.1.1
   NAD + 4-Hydroxy-5-phenyltetrahydro-1,3-oxazin-2-one <-> H+ + NADH + 5-Phenyl-1,3-oxazinane-2,4-dione  (cytosol)

16. trans-3-Chloro-2-propene-1-ol:NAD+ oxidoreductase (rxn14054_c0), EC 1.1.1.1
   NAD + trans-3-Chloro-2-propene-1-ol <-> H+ + NADH + 3-Chloroallyl aldehyde  (cytosol)

17. cis-3-Chloro-2-propene-1-ol:NAD+ oxidoreductase (rxn14089_c0), EC 1.1.1.1
   NAD + cis-3-Chloro-2-propene-1-ol <-> H+ + NADH + cis-3-Chloroallyl aldehyde  (cytosol)

18. (R)-2,3-Dihydroxy-3-methylbutanoate:NADP+ oxidoreductase (isomerizing) (rxn15466_c0), EC 1.1.1.86, 1.1.1.89
   NADP + (2R)-2,3-dihydroxy-3-methylbutanoate <-> H+ + NADPH + (2S)-2-hydroxy-2-methyl-3-oxobutanoate  (cytosol)
   Genes: NZ_CP043808_1_2834053_2833022

19. (S)-2-Acetolactate pyruvate-lyase (carboxylating) (rxn15491_c0), EC 2.2.1.6, 4.1.3.18
   TPP + (2S)-2-hydroxy-2-methyl-3-oxobutanoate <-> Pyruvate + 2-Hydroxyethyl-ThPP  (cytosol)

20. pyruvate:pyruvate acetaldehydetransferase (decarboxylating) (rxn00003_c0), EC 2.2.1.6, 4.1.3.18
   H+ + 2 Pyruvate -> CO2 + ALCTT  (cytosol)

21. 2-Acetolactate pyruvate-lyase (carboxylating) (rxn02185_c0), EC 2.2.1.6, 4.1.3.18
   ALCTT + TPP <-> Pyruvate + 2-Hydroxyethyl-ThPP  (cytosol)

22. pyruvate:thiamin diphosphate acetaldehydetransferase (decarboxylating) (rxn00011_c0), EC 1.2.4.1
   H+ + Pyruvate + TPP -> CO2 + 2-Hydroxyethyl-ThPP  (cytosol)
   Genes: NZ_CP043808_1_2931269_2930277 or NZ_CP043808_1_3045958_3046923

23. (S)-2-Aceto-2-hydroxybutanoate pyruvate-lyase (carboxylating) (rxn03194_c0), EC 2.2.1.6, 4.1.3.18
   2-Hydroxyethyl-ThPP + 2-Oxobutyrate <-> TPP + 2-Aceto-2-hydroxybutanoate  (cytosol)

24. (S)-2-Aceto-2-hydroxybutanoate:NADP+ oxidoreductase (isomerizing) (rxn03436_c0), EC 1.1.1.86, 1.1.1.89
   2-Aceto-2-hydroxybutanoate <-> (R)-3-Hydroxy-3-methyl-2-oxopentanoate  (cytosol)
   Genes: NZ_CP043808_1_2834053_2833022

25. (R)-2,3-Dihydroxy-3-methylpentanoate:NADP+ oxidoreductase (isomerizing) (rxn03435_c0), EC 1.1.1.86, 1.1.1.89
   NADP + 2,3-Dihydroxy-3-methylvalerate <-> H+ + NADPH + (R)-3-Hydroxy-3-methyl-2-oxopentanoate  (cytosol)
   Genes: NZ_CP043808_1_2834053_2833022

26. ketol-acid reductoisomerase (2-Acetolactate) (rxn08764_c0), EC 1.1.1.86, 1.1.1.89
   H+ + NADPH + 2-Aceto-2-hydroxybutanoate <-> NADP + 2,3-Dihydroxy-3-methylvalerate  (cytosol)
   Genes: NZ_CP043808_1_2834053_2833022

27. (R)-2,3-Dihydroxy-3-methylpentanoate hydro-lyase (rxn03437_c0), EC 4.2.1.9
   2,3-Dihydroxy-3-methylvalerate -> H2O + 3MOP  (cytosol)
   Genes: NZ_CP043808_1_2833011_2831332

28. (3S)-3-Methyl-2-oxopentanoate carboxy-lyase (rxn02748_c0), EC 4.1.1.72
   H+ + 3MOP -> CO2 + 2-Methylbutanal  (cytosol)

29. dihydroxy-acid dehydratase (2,3-dihydroxy-3-methylpentanoate) (rxn09889_c0), EC 4.2.1.9
   2,3-Dihydroxy-3-methylvalerate -> H2O + (R)-2-Oxo-3-methylpentanoate  (cytosol)
   Genes: NZ_CP043808_1_2833011_2831332

30. pyruvate:2-oxobutanoate acetaldehydetransferase (decarboxylating) (rxn08043_c0), EC 2.2.1.6, 4.1.3.18
   H+ + Pyruvate + 2-Oxobutyrate -> CO2 + 2-Aceto-2-hydroxybutanoate  (cytosol)

31. pyruvate:pyruvate acetaldehydetransferase (decarboxylating) (rxn15021_c0), EC 2.2.1.6, 4.1.3.18
   H+ + 2 Pyruvate -> CO2 + (2S)-2-hydroxy-2-methyl-3-oxobutanoate  (cytosol)

32. (S)-2-Acetolactate methylmutase (rxn15511_c0), EC 1.1.1.86, 1.1.1.89
   (2S)-2-hydroxy-2-methyl-3-oxobutanoate <-> 2-Oxo-3-hydroxyisovalerate  (cytosol)
   Genes: NZ_CP043808_1_2834053_2833022

33. (R)-2,3-Dihydroxy-3-methylbutanoate:NADP+ oxidoreductase (isomerizing) (rxn03068_c0), EC 1.1.1.86, 1.1.1.89
   NADP + 2,3-Dihydroxy-isovalerate <-> H+ + NADPH + 2-Oxo-3-hydroxyisovalerate  (cytosol)
   Genes: NZ_CP043808_1_2834053_2833022

34. 2,3-Dihydroxy-3-methylbutanoate:NADP+ oxidoreductase (isomerizing) (rxn02186_c0), EC 1.1.1.86, 1.1.1.89
   H+ + ALCTT + NADPH -> NADP + 2,3-Dihydroxy-isovalerate  (cytosol)
   Genes: NZ_CP043808_1_2834053_2833022

35. 2,3-Dihydroxy-3-methylbutanoate hydro-lyase (rxn00898_c0), EC 4.2.1.9
   2,3-Dihydroxy-isovalerate -> H2O + 3-Methyl-2-oxobutanoate  (cytosol)
   Genes: NZ_CP043808_1_2833011_2831332

36. (R)-2,3-Dihydroxy-3-methylbutanoate hydro-lyase (rxn15467_c0), EC 4.2.1.9
   (2R)-2,3-dihydroxy-3-methylbutanoate -> H2O + 3-Methyl-2-oxobutanoate  (cytosol)
   Genes: NZ_CP043808_1_2833011_2831332